Pentose and glucuronate interconversions in an organism or community that the file does not name
Subsystem of SRR9205656.asm1 (Gibbons-Lab/2021_microbiome_course_data), a genome-scale metabolic model of an organism or community that the file does not name. It holds 3 reactions and 3 genes.
The model file names no subsystems; reactions are grouped by the subsystem or pathway that their identifiers have in BiGG, VMH, KEGG or MetaCyc, so a group may be only a fragment of its pathway.

1. Alpha-N-arabinofuranosidase (ABFA)
   Alpha-L-Arabinan (3 subunits) + 2 H2O -> 3 L-Arabinose  (extracellular space)
   Genes: k141_28_65
   MetaNetX MNXR95166

2. Arabinose reductase (ARABR), EC 1.1.1.2, 1.1.1.21
   L-Arabinose + H+ + NADPH -> L Arabinitol + NADP+  (cytosol)
   Genes: k141_41_128
   MetaNetX MNXR95911

3. D-ribulokinase (D-ribulose) (RBK_Dr), EC 2.7.1.16, 2.7.1.47
   ATP + D-Ribulose -> ADP + H+ + D-Ribulose 5-phosphate  (cytosol)
   Genes: k141_5_268
   Rhea 17601, 17602; KEGG R01526; MetaNetX MNXR103432

Genes: k141_28_65, k141_41_128, k141_5_268